One subsystem of 1610491.6 (emmamglass/ProbioticsAndWomensHealth), a genome-scale metabolic model of Lampropedia cohaerens: 22 reactions and 31 genes.
The model file names no subsystems; reactions are grouped by the subsystem or pathway that their identifiers have in BiGG, VMH, KEGG or MetaCyc, so a group may be only a fragment of its pathway.
Gene identifiers with a prefix, such as afs:AFR_33235, appear to be sequence matches in KEGG and can belong to other species.

reaction | equation | compartment | EC | gene rule | PMID
Rxnbwi-19.X | ATP + NAD ⇌ NADP + ADP + H+ | cytosol | 2.7.1.23 | afs:AFR_33235 or aav:Aave_3601 | -
Methylitaconate delta2-delta3-isomerase | Methylitaconate ⇌ Dimethylmaleic acid | cytosol | 5.3.3.6 | dku:Desku_3124 | -
Nad(P)(+) Transhydrogenase (B-Specific) | NAD + NADPH ⇌ NADH + NADP | cytosol | 1.6.1.1, 1.6.1.2, 1.6.1.3 | hyn:F9K07_28275 or acio:EAG14_01360 or dac:Daci_0338 | -
2,3-Dimethylmalate pyruvate-lyase | 2,3-Dimethylmalate ⇌ Pyruvate + Propionate | cytosol | 4.1.3.32 | diz:CT688_06965 | -
Quinolinate Synthase | Iminoaspartate + Glycerone-phosphate → 2 H2O + Phosphate + H+ + Quinolinate | cytosol | 2.5.1.72 | saga:M5M_19155 | -
NAD diphosphatase | H2O + NAD → AMP + 2 H+ + Nicotinamide ribonucleotide | cytosol | 3.6.1.22, 3.6.1.9 | pna:Pnap_3171 or acio:EAG14_06690 | -
Atp:Nicotinamide-Nucleotide Adenylyltransferase, Nucleus | Nicotinamide ribonucleotide + ATP ⇌ NAD + PPi | cytosol | 2.7.7.1, 2.7.7.18 | mela:C6568_04560 or plz:S4054249_16265 or gdj:Gdia_1083 | -
Nicotinamide ribonucleotide phosphohydrolase | H2O + Nicotinamide ribonucleotide ⇌ N-Ribosylnicotinamide + Phosphate | cytosol | 3.1.3.5 | bln:Blon_2163 or mdv:C5Q96_06450 or acra:BSY15_2807 or acra:BSY15_2190 | -
N-Ribosylnicotinamide:orthophosphate ribosyltransferase | Phosphate + N-Ribosylnicotinamide ⇌ H+ + Nicotinamide + Ribose 1-phosphate | cytosol | 2.4.2.1 | - | -
Nicotinamidase | Nicotinamide + H2O ⇌ NH3 + Niacin | cytosol | 3.5.1.19, 3.5.1.4 | lmir:NCTC12852_01815 | -
nicotinate:NADP+ 6-oxidoreductase (hydroxylating) | H2O + NADP + Niacin ⇌ 6-Hydroxynicotinate + NADPH + H+ | cytosol | 1.17.1.5 | ggh:GHH_c21850 | -
nicotinate:cytochrome 6-oxidoreductase (hydroxylating) | 2 Ferricytochrome + H2O + Niacin ⇌ 2 Ferrocytochrome + 2 H+ + 6-Hydroxynicotinate | cytosol | 1.17.2.1 | dac:Daci_1854 or odi:ODI_R3893 or asw:CVS48_09635 | -
6-hydroxynicotinate 3-monooxygenase | NADH + O2 + 2 H+ + 6-Hydroxynicotinate → H2O + NAD + CO2 + 2,5-Dihydroxypyridine | cytosol | 1.14.13.114 | pye:A6J80_23230 | -
2,5-Dihydroxypyridine:Oxygen 5,6-Oxidoreductase | 2,5-Dihydroxypyridine + O2 → N-Formyl maleamic acid + H+ | cytosol | 1.13.11.9 | pye:A6J80_23200 | -
N-Formylmaleamic Acid Amidohydrolase | N-Formyl maleamic acid + H2O ⇌ Formate + H+ + Maleamate | cytosol | 3.5.1.106 | cid:P73_3893 | -
Maleamate Amidohydrolase | NH3 + Maleate ⇌ Maleamate + H2O | cytosol | 3.5.1.107 | sagu:CDO87_22445 | -
Nicotinate Phosphoribosyltransferase | PPi + Nicotinate ribonucleotide ⇌ PRPP + Niacin | cytosol | 2.4.2.11 | ack:C380_04175 or aaxa:NCTC10138_01451 | -
Nicotinamide-D-ribonucleotide amidohydrolase | H2O + Nicotinamide ribonucleotide ⇌ NH3 + Nicotinate ribonucleotide | cytosol | 3.5.1.42 | enm:EBS_1461 | -
Atp:Nicotinamide-Nucleotide Adenylyltransferase, Nucleus | ATP + Nicotinate ribonucleotide → PPi + Deamido-NAD | cytosol | 2.7.7.1, 2.7.7.18 | mela:C6568_04560 or plz:S4054249_16265 or gdj:Gdia_1083 | -
Nad(+) Synthase (Glutamine-Hydrolysing) | L-Glutamine + Deamido-NAD + H2O + ATP → AMP + NAD + PPi + L-Glutamate + 2 H+ | cytosol | 6.3.5.1 | cbaa:SRAA_1589 or lhk:LHK_01269 | -
Deamino-NAD+ nucleotidohydrolase | H2O + Deamido-NAD ⇌ AMP + 2 H+ + Nicotinate ribonucleotide | cytosol | 3.6.1.22, 3.6.1.9 | pna:Pnap_3171 or acio:EAG14_06690 | -
Nicotinate D-ribonucleotide phosphohydrolase | H2O + Nicotinate ribonucleotide → Nicotinate D-ribonucleoside + Phosphate | cytosol | 3.1.3.5 | bln:Blon_2163 or mdv:C5Q96_06450 or acra:BSY15_2807 or acra:BSY15_2190 | -

Subsystem: Nicotinate and nicotinamide metabolism